KBase model GCF_000299355.1, a genome-scale metabolic model of Gottschalkia acidurici 9a: subsystems with one or two reactions
The model file names no subsystems; reactions are grouped by the subsystem or pathway that their identifiers have in BiGG, VMH, KEGG or MetaCyc, so a group may be only a fragment of its pathway.

Cysteine Metabolism
- H2O + ATP + GTP + Sulfate <-> Phosphate + PPi + GDP + H+ + APS in the cytosol. Sulfate adenyltransferase, encoded by CURI_RS12595 and CURI_RS12590.
- H2S2O3 + O-Acetyl-L-serine + trdrd -> Acetate + H+ + Sulfite + L-Cysteine + trdox in the cytosol. O3-acetyl-L-serine:thiosulfate 2-amino-2-carboxyethyltransferase (reducing, L-cysteine-forming) (EC 2.5.1.47, 2.5.1.49), encoded by CURI_RS10845.

S-adenosyl-L-methionine cycle I
- S-Ribosylhomocysteine -> Homocysteine + 4-5-dihydroxy-2-3-pentanedione in the cytosol. S-ribosylhomocysteine lyase (EC 4.4.1.21), encoded by CURI_RS07670.

(aminomethyl)phosphonate degradation
- H2O + PPi -> 2 Phosphate + H+ in the cytosol. diphosphate phosphohydrolase (EC 3.6.1.1), encoded by CURI_RS10740.

Tryptophan metabolism
- O2 + L-Tryptophan -> H2O + CO2 + Indole-3-acetamide in the cytosol. L-Tryptophan:oxygen 2-oxidoreductase(decarboxylating) (EC 1.13.12.3), encoded by CURI_RS00815.

Oxidative Phosphorylation
- NADH + H+ + Menaquinone 8 -> NAD + Menaquinol 8 in the cytosol. NADH dehydrogenase (menaquinone-8 & 0 protons) (EC 1.6.5.3), encoded by CURI_RS12700.
- NADH + H+ + 2-Demethylmenaquinone 8 -> NAD + 2-Demethylmenaquinol 8 in the cytosol. quinone reductase (EC 1.6.5.2, 1.6.5.3), encoded by CURI_RS12700.

Taurine and hypotaurine metabolism
- ATP + Acetate <-> ADP + Acetylphosphate in the cytosol. ATP:acetate phosphotransferase (EC 2.7.2.1, 2.7.2.15), encoded by CURI_RS08210.

Purine and Pyrimidine Biosynthesis
- S-Dihydroorotate + Menaquinone 8 -> Orotate + Menaquinol 8 in the cytosol. dihydroorotic acid (menaquinone-8) (EC 1.3.3.1), encoded by CURI_RS03585 and CURI_RS07125.

poly(ribitol phosphate) wall teichoic acid biosynthesis I (B. subtilis)
- UDP-N-acetyl-D-mannosamine + Undecaprenyl diphospho N-acetyl-glucosamine <-> UDP + N-Acetyl-beta-D-mannosaminyl-1,4-N-acetyl-D- glucosaminyldiphosphoundecaprenol in the cytosol. UDP-N-acetyl-D-mannosamine:N-acetyl-beta-D-glucosaminyldiphosphoundecaprenol beta-1,4-N-acetylmannosaminyltransferase (EC 2.4.1.187), encoded by CURI_RS10400.

Sulfur metabolism
- APS + FADH2 -> FAD + AMP + 2 H+ + Sulfite in the cytosol. AMP,sulfite:acceptor oxidoreductase (adenosine-5'-phosphosulfate-forming) (EC 1.8.99.2), encoded by CURI_RS12615 and CURI_RS12620.

Teichoic acid biosynthesis
- Isopentenyldiphosphate + all-trans-Hexaprenyl diphosphate -> PPi + H+ + all-trans-Heptaprenyl diphosphate in the cytosol. trans-hexaprenyltranstransferase (EC 2.5.1.-, 2.5.1.30), encoded by CURI_RS05070.

superpathway of phospholipid biosynthesis I (bacteria)
- Glycerol-3-phosphate + strcoa -> CoA + 1-octadecanoyl-sn-glycerol 3-phosphate in the cytosol. acyl-CoA:sn-glycerol-3-phosphate 1-O-acyltransferase (EC 2.3.1.15), encoded by CURI_RS08585 and CURI_RS08190.

Carbon fixation in photosynthetic organisms
- Sedoheptulose 1,7-bisphosphate <-> Glycerone-phosphate + D-Erythrose4-phosphate in the cytosol. Sedoheptulose 1,7-bisphosphate D-glyceraldehyde-3-phosphate-lyase (EC 4.1.2.-, 4.1.2.13), encoded by CURI_RS00885.
- D-fructose-6-phosphate + Glyceraldehyde3-phosphate <-> D-Xylulose5-phosphate + D-Erythrose4-phosphate in the cytosol. D-Fructose 6-phosphate:D-glyceraldehyde-3-phosphate glycolaldehyde transferase (EC 2.2.1.1), encoded by CURI_RS10385 or CURI_RS10390.

Peptidoglycan Metabolism
- ATP + NH3 + Undecaprenyl-diphospho-N-acetylmuramoyl-(N-acetylglucosamine)-L-alanyl-D-glutamyl-L-lysyl-D-alanyl-D-alanine -> ADP + Phosphate + H+ + Undecaprenyl-diphospho-N-acetylmuramoyl-(N-acetylglucosamine)-L-alanyl-D-glutaminyl-L-lysyl-D-alanyl-D-alanine in the cytosol. Undecaprenyl-diphospho-N-acetylmuramoyl-(N-acetylglucosamine)- (EC 6.3.1.2), encoded by CURI_RS10445.

Galactose metabolism
- ATP + D-Tagatose 6-phosphate <-> ADP + H+ + D-Tagatose 1,6-biphosphate in the cytosol. ATP:D-tagatose-6-phosphate 1-phosphotransferase (EC 2.7.1.11, 2.7.1.144, 2.7.1.56), encoded by CURI_RS10125.
- UDP-glucose <-> UDP-galactose in the cytosol. UDPglucose 4-epimerase (EC 5.1.3.2), encoded by CURI_RS12575.

Lipopolysaccharide biosynthesis
- H2O + D-Glycero-D-manno-heptose1-7-bisphosphate -> Phosphate + D-Glycero-D-manno-heptose1-phosphate in the cytosol. D-glycero-beta-D-manno-heptose 1,7-bisphosphate 7-phosphohydrolase (EC 3.1.3.82), encoded by CURI_RS03040.

Naphthalene degradation
- Fumarate + 2-Methylnaphthalene -> Naphthyl-2-methyl-succinic acid in the cytosol. rxn04712 (EC 4.1.99.-), encoded by CURI_RS03485.

superoxide radicals degradation
- 2 H+ + 2 O2- -> O2 + H2O2 in the cytosol. Superoxide:superoxide oxidoreductase (EC 1.15.1.1), encoded by CURI_RS06870 or CURI_RS06870.

superpathway of chorismate metabolism
- H2O + GTP -> Formate + H+ + 7,8-Dihydroneopterin 3'-triphosphate in the cytosol. GTP 7,8-8,9-dihydrolase (EC 3.5.4.16), encoded by CURI_RS10550.
- 1-4-Dihydroxy-2-naphthoate + Farnesylfarnesylgeraniol -> CO2 + PPi + 2-Demethylmenaquinol 8 in the cytosol. 1,4-dihydroxy-2-naphthoate octaprenyltransferase (EC 2.5.1.74), no gene assigned.

rubber biosynthesis
- Isopentenyldiphosphate + Farnesyldiphosphate -> PPi + H+ + trans,trans,cis-Geranylgeranyl diphosphate in the cytosol. Farnesyl diphosphate:Isopentenyl diphosphate farnesyl cistransferase (EC 2.5.1.-), encoded by CURI_RS05685 and CURI_RS07840.

Butanoate metabolism
- NADH + H+ + Butanal <-> NAD + n-Butanol in the cytosol. rxn02527 (EC 1.1.1.-), encoded by CURI_RS13210.

Fructose and mannose metabolism
- D-fructose-1-phosphate <-> Glycerone-phosphate + D-Glyceraldehyde in the cytosol. D-Fructose 1-phosphate D-glyceraldehyde-3-phosphate-lyase (EC 4.1.2.13), encoded by CURI_RS00885.
- D-mannose-6-phosphate <-> D-Mannose1-phosphate in the cytosol. D-Mannose 6-phosphate 1,6-phosphomutase (EC 5.4.2.8), encoded by CURI_RS01100.

ATP biosynthesis
- ADP [cytosol] + Phosphate [cytosol] + 4 H+ [extracellular space] <-> H2O [cytosol] + ATP [cytosol] + 3 H+ [cytosol]. F(1)-ATPase (EC 3.6.3.14, 7.1.2.2), encoded by CURI_RS01025 and CURI_RS01020 and CURI_RS01010 and CURI_RS01015.

adenosylcobalamin biosynthesis II (aerobic)
- S-Adenosyl-L-methionine + UroporphyrinogenIII <-> S-Adenosyl-homocysteine + H+ + Precorrin 1 in the cytosol. S-adenosyl-L-methionine:uroporphyrinogen-III C-methyltransferase (EC 2.1.1.107), encoded by CURI_RS12325.
- S-Adenosyl-L-methionine + Precorrin 1 <-> S-Adenosyl-homocysteine + Precorrin 2 in the cytosol. S-adenosyl-L-methionine:precorrin-1 C-methyltransferase (EC 2.1.1.107), encoded by CURI_RS12325.

D-Alanine metabolism
- L-Alanine <-> D-Alanine in the cytosol. alanine racemase (EC 5.1.1.1), encoded by CURI_RS10425 and CURI_RS02550.
- ATP + 2 D-Alanine -> ADP + Phosphate + H+ + Ala-Ala in the cytosol. D-AlanineD-Alanine ligase (ADP-forming) (EC 6.3.2.4), no gene assigned.

aerobic respiration I (cytochrome c)
- NADH + H+ + Ubiquinone-8 -> NAD + Ubiquinol-8 in the cytosol. dihydronicotinamide adenine dinucleotide-coenzyme Q reductase (EC 1.6.5.2, 1.6.5.3, 1.6.5.9), encoded by CURI_RS12700.
- Fumarate + Ubiquinol-8 -> Succinate + Ubiquinone-8 in the cytosol. fumarate reductase complex (i.e. FRD, involved in anaerobic respiration, repressed in aerobic respiration) (EC 1.3.5.1, 1.3.99.1), no gene assigned.

acetoin degradation
- NAD + CoA + ACTN <-> NADH + Acetyl-CoA + H+ + Acetaldehyde in the cytosol. acetyl-CoA:acetoin O-acetyltransferase (EC 2.3.1.190), encoded by CURI_RS04950.

ophiobolin F biosynthesis
- Isopentenyldiphosphate + Geranylgeranyl diphosphate -> PPi + H+ + pendp in the cytosol. geranylgeranyl-diphosphate:isopentenyl-diphosphate transtransferase (EC 2.5.1.81), encoded by CURI_RS05070.

enterobacterial common antigen biosynthesis
- UDP-N-acetylglucosamine + Undecaprenylphosphate <-> UMP + Undecaprenyl diphospho N-acetyl-glucosamine in the cytosol. UDP-N-acetyl-D-glucosamine:undecaprenyl-phosphate N-acetyl-D-glucosamine phosphotransferase (EC 2.7.8.33), encoded by CURI_RS00970 and CURI_RS07045.

Quinone Biosynthesis
- Isopentenyldiphosphate + pendp -> PPi + H+ + all-trans-Hexaprenyl diphosphate in the cytosol. PPTT (EC 2.5.1.-, 2.5.1.33), encoded by CURI_RS05070.

Selenocompound metabolism
- H2O + ATP + Selenide <-> Phosphate + AMP + 2 H+ + Selenophosphate in the cytosol. ATP:selenide, water phosphotransferase (EC 2.7.9.3), encoded by CURI_RS09875.

Transport, extracellular
- Phosphate [extracellular space] + 3 Na+ [extracellular space] <-> Phosphate [cytosol] + 3 Na+ [cytosol]. phosphate transport in/out via three Na+ symporter (EC 2.A.58.-.-), encoded by CURI_RS04205 and CURI_RS05490.
- Ca2+ [extracellular space] + H+ [cytosol] -> Ca2+ [cytosol] + H+ [extracellular space]. calcium transport in/out via proton antiporter (EC 2.A.19.-.-), no gene assigned.

Glycerolipid metabolism
- NAD + Glycerol <-> NADH + H+ + D-Glyceraldehyde in the cytosol. Glycerol:NAD+ oxidoreductase (EC 1.1.1.-, 1.1.1.1, 1.1.1.21), encoded by CURI_RS13430.
- H2O + NAD + D-Glyceraldehyde -> NADH + 2 H+ + Glycerate in the cytosol. D-Glyceraldehyde:NAD+ oxidoreductase (EC 1.2.1.3), encoded by CURI_RS13745.

Propanoate metabolism
- ATP + Propionate <-> ADP + Propionyl phosphate in the cytosol. ATP:propanoate phosphotransferase (EC 2.7.2.1, 2.7.2.15), encoded by CURI_RS08210.

Channel-type facilitator
- H+ [extracellular space] + K+ [cytosol] <-> H+ [cytosol] + K+ [extracellular space]. potassium transport out via proton antiport (EC 2.A.37.-.-), encoded by CURI_RS04335 or CURI_RS04340.

Biosynthesis of siderophore group nonribosomal peptides
- Isochorismate -> Pyruvate + SALC in the cytosol. isochorismate pyruvate-lyase (salicylate-forming) (EC 4.2.99.21), encoded by CURI_RS03485.

Nucleotide Metabolism
- AMP + Triphosphate <-> ADP + PPi in the cytosol. adenylate kinase (Inorganic triphosphate), encoded by CURI_RS11220.

Aminobenzoate degradation
- H2O + 4-Nitrophenyl phosphate -> Phosphate + PNP in the cytosol. 4-Nitrophenyl phosphate phosphohydrolase (EC 3.1.3.1, 3.1.3.2, 3.1.3.41), encoded by CURI_RS10450 and CURI_RS01080.

superpathway of histidine, purine, and pyrimidine biosynthesis
- S-Dihydroorotate + Ubiquinone-8 -> Orotate + Ubiquinol-8 in the cytosol. (S)-dihydroorotate:quinone oxidoreductase (EC 1.3.3.1, 1.3.5.2), encoded by CURI_RS03585 and CURI_RS07125.

Transport, Outer Membrane Porin
- K+ [extracellular space] <-> K+ [cytosol]. Potassium uptake (EC 1.A.1.-.-), encoded by CURI_RS14305.

sedoheptulose bisphosphate bypass
- ATP + Sedoheptulose7-phosphate <-> ADP + H+ + Sedoheptulose 1,7-bisphosphate in the cytosol. ATP:Sedoheptulose 7-phosphate 1-phosphotransferase (EC 2.7.1.11), encoded by CURI_RS10125.

Alternate Carbon Metabolism
- Maltose + Maltohexaose <-> D-Glucose + Maltoheptaose in the cytosol. Amylomaltase (maltohexaose) (EC 2.4.1.25), encoded by CURI_RS05175.
- CO2 + 2 NH3 + Ureidoglycolate -> 2 H2O + 2 H+ + Allantoate in the cytosol. allantoate amidohydrolase (EC 3.5.3.9), no gene assigned.

Phenylalanine metabolism
- 2-Oxoglutarate + L-Phenylalanine <-> L-Glutamate + Phenylpyruvate in the cytosol. L-Phenylalanine:2-oxoglutarate aminotransferase (EC 2.6.1.1, 2.6.1.5, 2.6.1.57), encoded by CURI_RS11615 or CURI_RS14325.

Pentose and glucuronate interconversions
- H2O + NADP + 2,5-Dioxopentanoate -> NADPH + 2-Oxoglutarate + 2 H+ in the cytosol. 2,5-dioxopentanoate:NADP+ 5-oxidoreductase (EC 1.2.1.26, 1.2.1.3), no gene assigned.

L-isoleucine degradation I
- NAD + CoA + 3MOP -> NADH + CO2 + 2-Methylbutyryl-CoA in the cytosol. (S)-3-methyl-2-oxopentanoate:NAD+ 2-oxidoreductase (CoA-methylbutanoylating) (EC 1.2.1.-, 1.2.1.25), no gene assigned.

trehalose biosynthesis I
- UDP + Trehalose 6-phosphate -> UDP-glucose + D-glucose-6-phosphate in the cytosol. UDPglucose:D-glucose-6-phosphate 1-alpha-D-glucosyltransferase (EC 2.4.1.15), no gene assigned.

Fatty Acid Metabolism
- 7 H2O + ATP + 7 NAD + 8 CoA + 6 FAD + hexadecenoate -> 7 NADH + PPi + AMP + 8 Acetyl-CoA + 2 H+ + 6 FADH2 in the cytosol. Fatty acid oxidation (n-C16:1), no gene assigned.

Valine, leucine, and isoleucine metabolism
- NAD + 2-Isopropylmalate -> NADH + CO2 + 4MOP in the cytosol. 3-isopropylmalate dehydrogenase, no gene assigned.

Fatty acid synthesis
- 16 NADPH + 15 H+ + Acetoacetyl-ACP + 7 Malonyl-acyl-carrierprotein- -> 8 H2O + 16 NADP + 7 CO2 + 7 ACP + Octadecanoyl-ACP in the cytosol. Fatty acid biosynthesis (n-C18:0), no gene assigned.
- 13 NADPH + Acetyl-CoA + 19 H+ + 7 Malonyl-CoA -> 6 H2O + 13 NADP + 8 CoA + 7 CO2 + hexadecenoate in the cytosol. b-ketoacyl synthetase (n-C16:1), no gene assigned.

Ascorbate and aldarate metabolism
- Pyruvate + Glycolaldehyde -> 2-Dehydro-3-deoxy-L-pentonate in the cytosol. 2-dehydro-3-deoxy-L-pentonate glycolaldehyde-lyase (pyruvate-forming) (EC 4.1.2.18, 4.1.2.28), no gene assigned.
- 2-Dehydro-3-deoxy-L-pentonate -> H2O + 2,5-Dioxopentanoate in the cytosol. 2-Dehydro-3-deoxy-L-arabinonate hydro-lyase (EC 4.2.1.141, 4.2.1.43), no gene assigned.

Streptomycin biosynthesis
- ATP + D-Glucose -> ADP + H+ + D-glucose-6-phosphate in the cytosol. ATP:D-glucose 6-phosphotransferase (EC 2.7.1.1, 2.7.1.2), no gene assigned.

Citric Acid Cycle
- Fumarate + 2-Demethylmenaquinol 8 -> Succinate + 2-Demethylmenaquinone 8 in the cytosol. fumarate reductase (EC 1.3.99.1), no gene assigned.

L-lysine biosynthesis I
- Pyruvate + L-Aspartate4-semialdehyde -> 2 H2O + H+ + Dihydrodipicolinate in the cytosol. L-Aspartate-4-semialdehyde hydro-lyase (adding pyruvate and cyclizing) (EC 4.2.1.52), no gene assigned.

Toluene degradation
- H2O + NADP + p-Hydroxybenzaldehyde -> NADPH + 2 H+ + 4-Hydroxybenzoate in the cytosol. 4-Hydroxybenzaldehyde:NADP+ oxidoreductase (EC 1.2.1.7), no gene assigned.

L-leucine degradation I
- NAD + CoA + 4MOP -> NADH + CO2 + Isovaleryl-CoA in the cytosol. 4-methyl-2-oxopentanoate:NAD+ oxidoreductase (CoA-mehtylpropanoylating) (EC 1.2.1.25), no gene assigned.

Nucleotides and nucleic acids
- CO2 + H2O2 + H+ + Allantoin -> 2 H2O + O2 + Urate in the cytosol. uricase (EC 1.7.3.3), no gene assigned.